Fatty acid oxidation in Lactobacillus paracasei LC2W
Subsystem of AGORA2 Lactobacillus paracasei LC2W, a genome-scale metabolic model of Lactobacillus paracasei LC2W, version 2.01. It holds 11 reactions and 9 genes.
Reactions are grouped by the subsystem they have in other AGORA2 strains.

1. acetyl-CoA C-acyltransferase (butanoyl-CoA) (r) (ACACT2r), EC 2.3.1.16
   Acetyl-CoA + Butanoyl-CoA ⇌ 3-Oxohexanoyl-CoA + CoA  (cytoplasm)
   Genes: LC2W_RS09505 or WP_003575992.1 or LC2W_RS09505
   MetaNetX MNXR343

2. acetyl-CoA C-acyltransferase (hexanoyl-CoA) (r) (ACACT3r), EC 2.3.1.16
   Acetyl-CoA + Hexanoyl-CoA (n-C6:0CoA) ⇌ 3-Oxooctanoyl-CoA + CoA  (cytoplasm)
   Genes: LC2W_RS09505
   MetaNetX MNXR344

3. acetyl-CoA C-acyltransferase (octanoyl-CoA) (r) (ACACT4r), EC 2.3.1.16
   Acetyl-CoA + Octanoyl-CoA (n-C8:0CoA) ⇌ 3-Oxodecanoyl-CoA + CoA  (cytoplasm)
   Genes: LC2W_RS09505
   MetaNetX MNXR345

4. acetyl-CoA C-acyltransferase (decanoyl-CoA) (r) (ACACT5r), EC 2.3.1.16
   Acetyl-CoA + Decanoyl-CoA (n-C10:0CoA) ⇌ 3-Oxododecanoyl-CoA + CoA  (cytoplasm)
   Genes: LC2W_RS09505
   MetaNetX MNXR346

5. acetyl-CoA C-acyltransferase (dodecanoyl-CoA) (r) (ACACT6r), EC 2.3.1.16
   Acetyl-CoA + Dodecanoyl-CoA (n-C12:0CoA) ⇌ 3-Oxotetradecanoyl-CoA + CoA  (cytoplasm)
   Genes: LC2W_RS09505
   MetaNetX MNXR347

6. acetyl-CoA C-acyltransferase (tetradecanoyl-CoA) (r) (ACACT7r), EC 2.3.1.16
   Acetyl-CoA + Tetradecanoyl-CoA (n-C14:0CoA) ⇌ 3-oxopalmitoyl-CoA(4-) + CoA  (cytoplasm)
   Genes: LC2W_RS09505
   MetaNetX MNXR348

7. O-Acylcarnitine acylhydrolase (ACAH)
   H2O + O-Acylcarnitine ⇌ R total + L-Carnitine + H+  (cytoplasm)
   Genes: LC2W_RS05035

8. Acetyl Coenzyme A Carboxylase (ACCOAC), EC 6.4.1.2
   Acetyl-CoA + ATP + Bicarbonate → ADP + H+ + Malonyl-CoA + phosphate  (cytoplasm)
   Genes: LC2W_RS09885
   Rhea 11311; KEGG R00742; MetaNetX MNXR95219

9. Malonyl Coenzyme A-Acp Transacylase (MCOATA), EC 2.3.1.85
   acyl carrier protein + Malonyl-CoA ⇌ CoA + Malonyl-[acyl-carrier protein]  (cytoplasm)
   Genes: LC2W_RS10920
   MetaNetX MNXR35619

10. Acetyl Coenzyme A Acp Transacylase (ACOATA), EC 2.3.1.38
   acyl carrier protein + Acetyl-CoA ⇌ Acetyl-ACP + CoA  (cytoplasm)
   Genes: LC2W_RS10910 and LC2W_RS10935
   MetaNetX MNXR35617

11. Palmitoyl-CoA:retinol O-acyltransferase (PCOAAT)
   O2 + Palmitoyl-CoA (n-C16:0CoA) + All-trans-Retinol → Retinyl Palmitate + CoA + H2O  (cytoplasm)
   Genes: LC2W_RS05715 or WP_012491363.1